One subsystem of 70255.15 (emmamglass/ProbioticsAndWomensHealth), a genome-scale metabolic model of Staphylococcus condimenti: 22 reactions and 23 genes.
The model file names no subsystems; reactions are grouped by the subsystem or pathway that their identifiers have in BiGG, VMH, KEGG or MetaCyc, so a group may be only a fragment of its pathway.
The model names genes by KEGG entries, such as span:AWL63_07680. These are probably homologs, not this organism's own genes.

- 2-Octaprenyl-3-methyl-5-hydroxy-6-methoxy-1,4-benzoquinone + S-Adenosyl-L-methionine <-> Ubiquinone-8 + S-Adenosyl-homocysteine + 3 H+ in the cytosol. R05614 (EC 2.1.1.64), encoded by span:AWL63_07680.
- 2-Octaprenyl-6-hydroxyphenol + S-Adenosyl-L-methionine <-> 2-Octaprenyl-6-methoxyphenol + S-Adenosyl-homocysteine + H+ in the cytosol. S-Adenosyl-L-Methionine:3-(All-Trans-Octaprenyl)Benzene-1,2-Diol 2-O-Methyltransferase (EC 2.1.1.222), encoded by span:AWL63_07680.
- 3-Polyprenylcatechol + S-Adenosyl-L-methionine <-> 2-Polyprenyl-6-methoxyphenol + S-Adenosyl-homocysteine + H+ in the cytosol. S-Adenosyl-L-Methionine:3-Polyprenylcatechol 1-O-Methyltransferase; (EC 2.1.1.-, 2.1.1.222), encoded by span:AWL63_07680.
- 2-Polyprenyl-3-methyl-5-hydroxy-6-methoxy-1,4-benzoquinone + S-Adenosyl-L-methionine <-> Q + S-Adenosyl-homocysteine in the cytosol. R08781 (EC 2.1.1.114, 2.1.1.64), encoded by span:AWL63_07680.
- 2-Polyprenyl-6-methoxy-1,4-benzoquinone + S-Adenosyl-L-methionine <-> 2-Polyprenyl-3-methyl-6-methoxy-1,4-benzoquinone + S-Adenosyl-homocysteine + H+ in the cytosol. R08774 (EC 2.1.1.201), encoded by scv:A4G25_01955 or sab:SAB0036 or arg:QT11_C0001G0538 or scv:A4G25_10050.
- S-Adenosyl-L-methionine + 2dmmq7 <-> S-Adenosyl-homocysteine + H+ + mql7 in the cytosol. S-Adenosyl-L-Methione:Demethylmenaquinone Methyltransferase (EC 2.1.1.163), encoded by scv:A4G25_01955 or sab:SAB0036 or arg:QT11_C0001G0538 or scv:A4G25_10050.
- Demethylmenaquinol + S-Adenosyl-L-methionine <-> S-Adenosyl-homocysteine + H+ + Menaquinol in the cytosol. S-adenosyl-L-methione:demethylmenaquinol methyltransferase (EC 2.1.1.163), encoded by scv:A4G25_01955 or sab:SAB0036 or arg:QT11_C0001G0538 or scv:A4G25_10050.
- NADH + H+ + mql7 <-> NAD + Menaquinol in the cytosol. Nadh:Menaquinone Oxidoreductase (EC 1.6.5.2), encoded by mih:BJP65_03825 or bcz:BCE33L3128 or lbt:AYR52_00855 or sarl:SAP2_00320.
- L-Tyrosine + 2-Oxoglutarate <-> p-hydroxyphenylpyruvate + L-Glutamate in the cytosol. Tyrosine Transaminase (EC 2.6.1.1, 2.6.1.5, 2.6.1.57), encoded by scv:A4G25_04765 or scv:A4G25_05820 or mdv:C5Q96_00430 or tphg:FUT81_09625.
- 2-Octaprenyl-6-methoxy-1,4-benzoquinone + S-Adenosyl-L-methionine -> 2-Octaprenyl-3-methyl-6-methoxy-1,4-benzoquinone + S-Adenosyl-homocysteine + H+ in the cytosol. rxn03397_c (EC 2.1.1.201), encoded by scv:A4G25_01955 or sab:SAB0036 or arg:QT11_C0001G0538 or scv:A4G25_10050.
- 4-Hydroxybenzoyl-CoA + H2O -> 4-Hydroxybenzoate + CoA + H+ in the cytosol. 4-Hydroxybenzoyl-CoA hydrolase (EC 3.1.2.23), encoded by micc:AUP74_00187.
- delta-Tocopherol + S-Adenosyl-L-methionine -> beta-Tocopherol + S-Adenosyl-homocysteine + H+ in the cytosol. RXN-2562 (EC 2.1.1.95), encoded by enn:FRE64_10070.
- gamma-Tocopherol + S-Adenosyl-L-methionine -> Vitamin E + S-Adenosyl-homocysteine + H+ in the cytosol. S-adenosyl-L-methionine:gamma-tocopherol 5-O-methyltransferase (EC 2.1.1.95), encoded by enn:FRE64_10070.
- Chorismate <-> Isochorismate in the cytosol. Menf (EC 5.4.4.2, 5.4.99.6), encoded by scv:A4G25_04675.
- 2-Oxoglutarate + H+ + Isochorismate -> 2-Succinyl-5-enolpyruvyl-6-hydroxy-3-cyclohexene-1-carboxylate + CO2 in the cytosol. Sephchc Synthase (EC 2.2.1.9), encoded by scv:A4G25_04670.
- 2-Succinyl-5-enolpyruvyl-6-hydroxy-3-cyclohexene-1-carboxylate -> Pyruvate + SHCHC in the cytosol. 5-Enolpyruvoyl-6-Hydroxy-2-Succinylcyclohex-3-Ene-1-Carboxylate Pyruvate-Lyase [(1R,6R)-6-Hydroxy-2-Succinylcyclohexa-2,4-Diene-1-Carboxylate-Forming] (EC 4.2.99.20), encoded by scv:A4G25_04665.
- SHCHC -> H2O + Succinylbenzoate in the cytosol. (1R,6R)-6-hydroxy-2-succinylcyclohexa-2,4-diene-1-carboxylate hydrolyase (2-succinylbenzoate-forming) (EC 4.2.1.113), encoded by scv:A4G25_00560.
- Succinylbenzoate + ATP + CoA -> Succinylbenzoyl-CoA + PPi + AMP + H+ in the cytosol. O-Succinylbenzoate:CoA ligase (AMP-forming) (EC 6.2.1.26), encoded by scv:A4G25_00555.
- H+ + Succinylbenzoyl-CoA <-> H2O + 1,4-Dihydroxy-2-naphthoyl-CoA in the cytosol. Naphthoate Synthase (EC 4.1.3.36), encoded by scv:A4G25_04660.
- 1,4-Dihydroxy-2-naphthoyl-CoA + H2O -> CoA + H+ + 1-4-Dihydroxy-2-naphthoate in the cytosol. 1,4-dihydroxy-2-naphthoyl-CoA hydrolase (EC 3.1.2.28), encoded by sca:SCA_0549.
- 1-4-Dihydroxy-2-naphthoate + Phytyl diphosphate -> Demethylphylloquinone + CO2 + PPi + 2 H+ in the cytosol. rxn04673 (EC 2.5.1.-), encoded by scv:A4G25_04680.
- S-Adenosyl-L-methionine + Demethylphylloquinone -> Vitamin K1 + S-Adenosyl-homocysteine + H+ in the cytosol. rxn04674 (EC 2.1.1.163), encoded by scv:A4G25_01955 or sab:SAB0036 or arg:QT11_C0001G0538 or scv:A4G25_10050.

Subsystem: Ubiquinone and other terpenoid-quinone biosynthesis